EMBL GEMs Moraxella catarrhalis BBH18: Nucleotide Salvage Pathway
Organism: Moraxella catarrhalis BBH18
50 reactions and 29 genes.
The model file names no subsystems; reactions are grouped by the subsystem or pathway that their identifiers have in BiGG, VMH, KEGG or MetaCyc, so a group may be only a fragment of its pathway.

reaction | equation | compartment | EC | gene rule | PMID
Adenylate kinase | AMP + ATP ⇌ 2 ADP | cytosol | 2.7.4.3 | WP_013108053.1 | -
Adentylate kinase (GTP) | AMP + GTP ⇌ ADP + GDP | cytosol | 2.7.4.4 | WP_013108053.1 | -
Adenosine kinase | Adenosine + ATP → ADP + AMP + H+ | cytosol | 2.7.1.74 | WP_013108053.1 or WP_013108195.1 | -
Adenine phosphoribosyltransferase | Adenine + 5-Phospho-alpha-D-ribose 1-diphosphate → AMP + Diphosphate | cytosol | 2.4.2.8 | WP_013107811.1 | -
ATP amine hydrolysis (spontaneous) | ATP + H+ + H2O → ITP + Ammonium | cytosol | 3.5.4.18 | none (spontaneous) | -
Adentylate kinase (ITP) | AMP + ITP ⇌ ADP + IDP | cytosol | - | WP_013108053.1 | -
Nucleoside-triphosphatase (ITP) | H2O + ITP → H+ + IDP + Phosphate | cytosol | 3.6.1.5 | WP_013108063.1 | -
Nucleoside triphosphate pyrophosphorylase (itp) | H2O + ITP → H+ + IMP + Diphosphate | cytosol | 3.6.1.8 | rdgB or WP_013108258.1 | -
Cytosine deaminase | Cytosine + H+ + H2O → Ammonium + Uracil | cytosol | 3.5.4.1 | WP_013107901.1 | -
Uracil phosphoribosyltransferase | 5-Phospho-alpha-D-ribose 1-diphosphate + Uracil → Diphosphate + UMP | cytosol | 2.4.2.9 | upp | -
UMP kinase | ATP + UMP ⇌ ADP + UDP | cytosol | 2.7.4.4 | pyrH or WP_003659700.1 | -
Cytidylate kinase (CMP) | ATP + CMP ⇌ ADP + CDP | cytosol | 2.7.4.25 | WP_003659700.1 | -
Nucleoside-diphosphate kinase (ATP:CDP) | ATP + CDP ⇌ ADP + CTP | cytosol | 2.7.4.6 | ndk or WP_013108053.1 | -
Nucleoside-triphosphatase (CTP) | CTP + H2O → CDP + H+ + Phosphate | cytosol | 3.6.1.5 | WP_013108063.1 | -
Ribonucleoside-diphosphate reductase (CDP) | CDP + Reduced thioredoxin → DCDP + H2O + Oxidized thioredoxin | cytosol | 1.17.4.1 | trxA or (nrdB and WP_003663563.1) or (trxA and nrdB and WP_003663563.1) | -
Cytidylate kinase (dCMP) | ATP + DCMP ⇌ ADP + DCDP | cytosol | 2.7.4.25 | WP_003659700.1 | -
Nucleoside-diphosphate kinase (ATP:dCDP) | ATP + DCDP ⇌ ADP + DCTP | cytosol | 2.7.4.6 | ndk or WP_013108053.1 | -
DCTP deaminase | DCTP + H+ + H2O → DUTP + Ammonium | cytosol | 3.5.4.13 | dcd | -
DUTP diphosphatase | DUTP + H2O → DUMP + H+ + Diphosphate | cytosol | 3.6.1.23 | WP_013108066.1 or WP_013108258.1 | -
Thymidylate synthase | DUMP + 5,10-Methylenetetrahydrofolate → 7,8-Dihydrofolate + DTMP | cytosol | 2.1.1.45 | WP_003657716.1 or DQN50_RS07080 | -
DTMP kinase | ATP + DTMP ⇌ ADP + DTDP | cytosol | 2.7.4.9 | tmk | -
Nucleoside-diphosphate kinase (ATP:dTDP) | ATP + DTDP ⇌ ADP + DTTP | cytosol | 2.7.4.6 | ndk or WP_013108053.1 | -
Nucleoside triphosphate pyrophosphorylase (dttp) | DTTP + H2O → DTMP + H+ + Diphosphate | cytosol | 3.6.1.19 | WP_013108258.1 | -
Uridylate kinase (dUMP) | ATP + DUMP ⇌ ADP + DUDP | cytosol | 2.7.4.9 | tmk | -
Nucleoside-diphosphate kinase (ATP:dUDP) | ATP + DUDP ⇌ ADP + DUTP | cytosol | 2.7.4.6 | ndk or WP_013108053.1 | -
Nucleoside triphosphate pyrophosphorylase (dctp) | DCTP + H2O → DCMP + H+ + Diphosphate | cytosol | 3.6.1.65 | WP_003660232.1 or WP_013108258.1 | -
Nucleoside triphosphate pyrophosphorylase (ctp) | CTP + H2O → CMP + H+ + Diphosphate | cytosol | 3.6.1.8 | WP_003660232.1 or WP_013108258.1 | -
Diguanylate cyclase | 2 GTP → 2 Diphosphate + Cyclic diguanosine monophosphate | cytosol | - | WP_003658981.1 or ompR or WP_013107700.1 or WP_013108097.1 | -
GTP amine hydrolysis (spontaneous) | GTP + H+ + H2O → Ammonium + XTP | cytosol | - | none (spontaneous) | -
Nucleoside triphosphate pyrophosphorylase (xtp) | H2O + XTP → H+ + Diphosphate + Xanthosine 5'-phosphate | cytosol | 3.6.1.66 | rdgB | -
Guanine phosphoribosyltransferase | Guanine + 5-Phospho-alpha-D-ribose 1-diphosphate → GMP + Diphosphate | cytosol | 2.4.2.8 | hpt | -
Guanylate kinase (GMP:ATP) | ATP + GMP ⇌ ADP + GDP | cytosol | 2.7.4.8 | WP_003657845.1 | -
Hypoxanthine phosphoribosyltransferase (Hypoxanthine) | Hypoxanthine + 5-Phospho-alpha-D-ribose 1-diphosphate → IMP + Diphosphate | cytosol | 2.4.2.8 | hpt | -
Linear diguanylate phosphodiesterase | H2O + 5-Phosphoguanylyl(3->5)guanosine → 2 GMP + H+ | cytosol | - | - | -
Nucleoside-diphosphate kinase (ATP:GDP) | ATP + GDP ⇌ ADP + GTP | cytosol | 2.7.4.6 | ndk or WP_013108053.1 | -
Nucleoside-diphosphate kinase (ATP:UDP) | ATP + UDP ⇌ ADP + UTP | cytosol | 2.7.4.6 | ndk or WP_013108053.1 | -
Nucleoside triphosphate pyrophosphorylase (utp) | H2O + UTP → H+ + Diphosphate + UMP | cytosol | 3.6.1.8 | WP_013108258.1 | -
Nicotinate-nucleotide adenylyltransferase | ATP + H+ + Nicotinate D-ribonucleotide ⇌ Deamino-NAD+ + Diphosphate | cytosol | 2.7.7.18 | WP_003657078.1 or WP_041786544.1 | -
Nucleoside-triphosphatase (GTP) | GTP + H2O → GDP + H+ + Phosphate | cytosol | 3.6.5.6 | WP_013108063.1 | -
Nucleoside triphosphate pyrophosphorylase (gtp) | GTP + H2O → GMP + H+ + Diphosphate | cytosol | 3.6.1.8 | WP_013108258.1 | -
Nucleoside triphosphate pyrophosphorylase (atp) | ATP + H2O → AMP + H+ + Diphosphate | cytosol | 3.6.1.8 | WP_013108258.1 | -
Ribonucleoside-diphosphate reductase (ADP) | ADP + Reduced thioredoxin → DADP + H2O + Oxidized thioredoxin | cytosol | 1.17.4.1 | trxA or (nrdB and WP_003663563.1) or (trxA and nrdB and WP_003663563.1) | -
Deoxyadenylate kinase | ATP + DAMP ⇌ ADP + DADP | cytosol | 2.7.4.3 | WP_003672917.1 or WP_013108053.1 | -
Nucleoside-diphosphate kinase (ATP:dADP) | ATP + DADP ⇌ ADP + DATP | cytosol | 2.7.4.6 | ndk or WP_013108053.1 | -
Nucleoside triphosphate pyrophosphorylase (datp) | DATP + H2O → DAMP + H+ + Diphosphate | cytosol | 3.6.1.19 | WP_013108258.1 | -
Ribonucleoside-diphosphate reductase (GDP) | GDP + Reduced thioredoxin → DGDP + H2O + Oxidized thioredoxin | cytosol | 1.17.4.1 | trxA or (nrdB and WP_003663563.1) or (trxA and nrdB and WP_003663563.1) | -
Deoxyguanylate kinase (dGMP:ATP) | ATP + DGMP ⇌ ADP + DGDP | cytosol | 2.7.4.8 | WP_003657845.1 | -
Nucleoside-diphosphate kinase (ATP:dGDP) | ATP + DGDP ⇌ ADP + DGTP | cytosol | 2.7.4.6 | ndk or WP_013108053.1 | -
Nucleoside triphosphate pyrophosphorylase (dgtp) | DGTP + H2O → DGMP + H+ + Diphosphate | cytosol | 3.6.1.19 | WP_013108258.1 | -
Ribonucleoside-diphosphate reductase (UDP) | Reduced thioredoxin + UDP → DUDP + H2O + Oxidized thioredoxin | cytosol | 1.17.4.1 | trxA or (nrdB and WP_003663563.1) or (trxA and nrdB and WP_003663563.1) | -